Fatty Acid Metabolism in Oxalobacter formigenes HC 1
Subsystem of EMBL GEMs Oxalobacter formigenes HC 1, a genome-scale metabolic model of Oxalobacter formigenes HC 1. It holds 3 reactions.
The model file names no subsystems; reactions are grouped by the subsystem or pathway that their identifiers have in BiGG, VMH, KEGG or MetaCyc, so a group may be only a fragment of its pathway.

1. Palmitoyl CoA desaturase  n C160CoA   n C161CoA (DESAT16), EC 1.14.19.1
   H+ + NADPH + O2 + Palmitoyl-CoA (n-C16:0CoA) => 2 H2O + Hexadecenoyl-CoA (n-C16:1CoA) + NADP+  (cytosol)

2. FAO10
   ATP + 9 CoA + 7 FAD + 8 H2O + 8 NAD+ + Octadecenoate (n-C18:1) => 9 Acetyl-CoA + AMP + 7 FADH2 + 8 H+ + 8 NADH + Diphosphate  (cytosol)

3. Fatty acid oxidation (octadecanoate) (FAO3)
   ATP + 9 CoA + 8 FAD + 8 H2O + 8 NAD+ + Octadecanoate (n-C18:0) => 9 Acetyl-CoA + AMP + 8 FADH2 + 8 H+ + 8 NADH + Diphosphate  (cytosol)